One subsystem of P_copri_DSM18205 (cumbof/muODE), a genome-scale metabolic model of an organism or community that the file does not name: 5 reactions and 1 gene.

1. GTP 7,8-8,9-dihydrolase, EC 3.5.4.16
   H2O + GTP -> 2 H+ + Formate + 7,8-Dihydroneopterin 3'-triphosphate  (cytosol)
   Genes: NZ_GG662010_1_169
   KEGG R00424; MetaNetX MNXR100453

2. formamidopyrimidine nucleoside triphosphate amidohydrolase, EC 3.5.4.16
   H2O + Formamidopyrimidine nucleoside triphosphate <-> H+ + Formate + 2,5-Diaminopyrimidine nucleoside triphosphate  (cytosol)
   Genes: NZ_GG662010_1_169
   MetaNetX MNXR105382

3. 2,5-Diaminopyrimidine nucleoside triphosphate mutase, EC 3.5.4.16
   2,5-Diaminopyrimidine nucleoside triphosphate <-> 2,5-Diamino-6-(5'-triphosphoryl-3',4'-trihydroxy-2'-oxopentyl)- amino-4-oxopyrimidine  (cytosol)
   Genes: NZ_GG662010_1_169
   KEGG R05048; MetaNetX MNXR105383

4. 2-Amino-4-hydroxy-6-(erythro-1,2,3-trihydroxypropyl) dihydropteridine triphosphate hydrolase, EC 3.5.4.16
   2,5-Diamino-6-(5'-triphosphoryl-3',4'-trihydroxy-2'-oxopentyl)- amino-4-oxopyrimidine -> H2O + 7,8-Dihydroneopterin 3'-triphosphate  (cytosol)
   Genes: NZ_GG662010_1_169
   KEGG R04639; MetaNetX MNXR105370

5. GTP 8,9-hydrolase, EC 3.5.4.16
   H2O + GTP -> H+ + Formamidopyrimidine nucleoside triphosphate  (cytosol)
   Genes: NZ_GG662010_1_169
   MetaNetX MNXR105308

Subsystem: tetrahydromonapterin biosynthesis